Generic genome-scale metabolic model of Homo sapiens (QuantitativeBiology/ai-hackathon-humangem): Glycerolipid metabolism
Organism: Homo sapiens
76 reactions and 64 genes.

1. glycerol:NADP+ oxidoreductase (MAR00453), EC 1.1.1.1, 1.1.1.2, 1.1.1.21, 1.1.1.72
   glyceraldehyde + H+ + NADPH <-> glycerol + NADP+  (cytosol)
   Genes: AKR1B1 or AKR1A1 or ADH6 or ADH1A or ADH1B or ADH5 or AKR1B10 or ADH4 or ADH1C
   Evidence: PMID 11716357, 6753936, 6815419, 8916913, 9693960

2. D-Glyceraldehyde:NAD+ oxidoreductase (MAR00456), EC 1.2.1.3
   glyceraldehyde + H2O + NAD+ -> glycerate + 2 H+ + NADH  (cytosol)
   Genes: ALDH3A2 or ALDH2 or ALDH1B1 or ALDH9A1 or ALDH7A1
   Evidence: PMID 12705826, 170276, 6189823, 6285247, 8155713

3. glycerol:NADP+ oxidoreductase (MAR00458), EC 1.1.1.1, 1.1.1.2, 1.1.1.21, 1.1.1.72
   glycerol + NADP+ -> glyceraldehyde + H+ + NADPH  (mitochondria)
   Genes: AKR1B1 or AKR1A1 or ADH6 or ADH1A or ADH5 or AKR1B10 or ADH4 or ADH1C
   Evidence: PMID 11716357, 6753936, 6815419, 8916913, 9693960

4. D-Glyceraldehyde:NAD+ oxidoreductase (MAR00459), EC 1.2.1.3
   glyceraldehyde + H2O + NAD+ -> glycerate + 2 H+ + NADH  (mitochondria)
   Genes: ALDH3A2 or ALDH2 or ALDH1B1 or ALDH9A1 or ALDH7A1
   Evidence: PMID 12705826, 170276, 6189823, 6285247, 8155713

5. phosphatidylcholine 2-acylhydrolase (MAR00463), EC 3.1.1.4
   H2O + PC-LD pool -> 2-lysolecithin pool + H+ + fatty acid pool  (endoplasmic reticulum)
   Genes: PLA2G10 or PLA2G3 or PLA2G4C or PLA2G4A or PLA2G2D or PLA2G12A or PLA2G5 or PLA2G2F or PLA2G4D or PLB1 or PLA2G4F or PLA2G1B or PLAAT3 or PLA2G6 or PLA2G4E or PLA2G2A or PLA2G2E or PLA2G4B
   Evidence: PMID 11275266, 14744027, 7356635

6. glycerol-3-phosphate 1-O-acyltransferase (lauroyl-CoA) (MAR00486), EC 2.3.1.15
   lauroyl-CoA + sn-glycerol-3-phosphate -> 1-acylglycerol-3P-laur + CoA  (cytosol)
   Genes: GPAM or GPAT3 or GPAT4 or GPAT2
   Evidence: PMID 12573444, 17170135, 17389595

7. glycerol-3-phosphate 1-O-acyltransferase (sn-glycerol-3-phosphate) (MAR00487), EC 2.3.1.15
   sn-glycerol-3-phosphate + tridecanoyl-CoA -> 1-acylglycerol-3P-tridec + CoA  (cytosol)
   Genes: GPAM or GPAT3 or GPAT4 or GPAT2
   Evidence: PMID 12573444, 17170135, 17389595

8. glycerol-3-phosphate 1-O-acyltransferase (myristoyl-CoA) (MAR00488), EC 2.3.1.15
   myristoyl-CoA + sn-glycerol-3-phosphate -> 1-acylglycerol-3P-myrist + CoA  (cytosol)
   Genes: GPAM or GPAT3 or GPAT4 or GPAT2
   Evidence: PMID 12573444, 17170135, 17389595

9. glycerol-3-phosphate 1-O-acyltransferase ((9E)-tetradecenoyl-CoA) (MAR00489), EC 2.3.1.15
   (9E)-tetradecenoyl-CoA + sn-glycerol-3-phosphate -> 1-acylglycerol-3P-9-tetrade + CoA  (cytosol)
   Genes: GPAM or GPAT3 or GPAT4 or GPAT2
   Evidence: PMID 12573444, 17170135, 17389595

10. glycerol-3-phosphate 1-O-acyltransferase ((7Z)-tetradecenoyl-CoA) (MAR00490), EC 2.3.1.15
   (7Z)-tetradecenoyl-CoA + sn-glycerol-3-phosphate -> 1-acylglycerol-3P-7-tetrade + CoA  (cytosol)
   Genes: GPAM or GPAT3 or GPAT4 or GPAT2
   Evidence: PMID 12573444, 17170135, 17389595

11. glycerol-3-phosphate 1-O-acyltransferase (5-tetradecenoyl-CoA) (MAR00491), EC 2.3.1.15
   5-tetradecenoyl-CoA + sn-glycerol-3-phosphate -> 1-acylglycerol-3P-5-tetrade + CoA  (cytosol)
   Genes: GPAM or GPAT3 or GPAT4 or GPAT2
   Evidence: PMID 12573444, 17170135, 17389595

12. glycerol-3-phosphate 1-O-acyltransferase (pentadecanoyl-CoA) (MAR00492), EC 2.3.1.15
   pentadecanoyl-CoA + sn-glycerol-3-phosphate -> 1-acylglycerol-3P-pentade + CoA  (cytosol)
   Genes: GPAM or GPAT3 or GPAT4 or GPAT2
   Evidence: PMID 12573444, 17170135, 17389595

13. glycerol-3-phosphate 1-O-acyltransferase (palmitoyl-CoA) (MAR00493), EC 2.3.1.15
   palmitoyl-CoA + sn-glycerol-3-phosphate -> 1-acylglycerol-3P-palm + CoA  (cytosol)
   Genes: GPAM or GPAT3 or GPAT4 or GPAT2
   Evidence: PMID 12573444, 17170135, 17389595

14. glycerol-3-phosphate 1-O-acyltransferase (palmitoleoyl-CoA) (MAR00494), EC 2.3.1.15
   palmitoleoyl-CoA + sn-glycerol-3-phosphate -> 1-acylglycerol-3P-palmn + CoA  (cytosol)
   Genes: GPAM or GPAT3 or GPAT4 or GPAT2
   Evidence: PMID 12573444, 17170135, 17389595

15. glycerol-3-phosphate 1-O-acyltransferase (7-hexadecenoyl-CoA) (MAR00495), EC 2.3.1.15
   7-hexadecenoyl-CoA + sn-glycerol-3-phosphate -> 1-acylglycerol-3P-7-hexade + CoA  (cytosol)
   Genes: GPAM or GPAT3 or GPAT4 or GPAT2
   Evidence: PMID 12573444, 17170135, 17389595

16. glycerol-3-phosphate 1-O-acyltransferase (heptadecanoyl-CoA) (MAR00496), EC 2.3.1.15
   heptadecanoyl-CoA + sn-glycerol-3-phosphate -> 1-acylglycerol-3P-heptade + CoA  (cytosol)
   Genes: GPAM or GPAT3 or GPAT4 or GPAT2
   Evidence: PMID 12573444, 17170135, 17389595

17. glycerol-3-phosphate 1-O-acyltransferase ((10Z)-heptadecenoyl-CoA) (MAR00497), EC 2.3.1.15
   (10Z)-heptadecenoyl-CoA + sn-glycerol-3-phosphate -> 1-acylglycerol-3P-10-heptade + CoA  (cytosol)
   Genes: GPAM or GPAT3 or GPAT4 or GPAT2
   Evidence: PMID 12573444, 17170135, 17389595

18. glycerol-3-phosphate 1-O-acyltransferase (9-heptadecenoyl-CoA) (MAR00498), EC 2.3.1.15
   9-heptadecenoyl-CoA + sn-glycerol-3-phosphate -> 1-acylglycerol-3P-9-heptade + CoA  (cytosol)
   Genes: GPAM or GPAT3 or GPAT4 or GPAT2
   Evidence: PMID 12573444, 17170135, 17389595

19. glycerol-3-phosphate 1-O-acyltransferase (sn-glycerol-3-phosphate) (MAR00499), EC 2.3.1.15
   sn-glycerol-3-phosphate + stearoyl-CoA -> 1-acylglycerol-3P-stea + CoA  (cytosol)
   Genes: GPAM or GPAT3 or GPAT4 or GPAT2
   Evidence: PMID 12573444, 17170135, 17389595

20. glycerol-3-phosphate 1-O-acyltransferase ((13Z)-octadecenoyl-CoA) (MAR00500), EC 2.3.1.15
   (13Z)-octadecenoyl-CoA + sn-glycerol-3-phosphate -> 1-acylglycerol-3P-13-octade + CoA  (cytosol)
   Genes: GPAM or GPAT3 or GPAT4 or GPAT2
   Evidence: PMID 12573444, 17170135, 17389595

21. glycerol-3-phosphate 1-O-acyltransferase (cis-vaccenoyl-CoA) (MAR00501), EC 2.3.1.15
   cis-vaccenoyl-CoA + sn-glycerol-3-phosphate -> 1-acylglycerol-3P-cis-vac + CoA  (cytosol)
   Genes: GPAM or GPAT3 or GPAT4 or GPAT2
   Evidence: PMID 12573444, 17170135, 17389595

22. glycerol-3-phosphate 1-O-acyltransferase (oleoyl-CoA) (MAR00502), EC 2.3.1.15
   oleoyl-CoA + sn-glycerol-3-phosphate -> 1-acylglycerol-3P-ol + CoA  (cytosol)
   Genes: GPAM or GPAT3 or GPAT4 or GPAT2
   Evidence: PMID 12573444, 17170135, 17389595

23. glycerol-3-phosphate 1-O-acyltransferase ((9E)-octadecenoyl-CoA) (MAR00503), EC 2.3.1.15
   (9E)-octadecenoyl-CoA + sn-glycerol-3-phosphate -> 1-acylglycerol-3P-9-octade + CoA  (cytosol)
   Genes: GPAM or GPAT3 or GPAT4 or GPAT2
   Evidence: PMID 12573444, 17170135, 17389595

24. glycerol-3-phosphate 1-O-acyltransferase ((7Z)-octadecenoyl-CoA) (MAR00504), EC 2.3.1.15
   (7Z)-octadecenoyl-CoA + sn-glycerol-3-phosphate -> 1-acylglycerol-3P-7-octade + CoA  (cytosol)
   Genes: GPAM or GPAT3 or GPAT4 or GPAT2
   Evidence: PMID 12573444, 17170135, 17389595

25. glycerol-3-phosphate 1-O-acyltransferase ((6Z,9Z)-octadecadienoyl-CoA) (MAR00505), EC 2.3.1.15
   (6Z,9Z)-octadecadienoyl-CoA + sn-glycerol-3-phosphate -> 1-acylglycerol-3P-6,9-octa + CoA  (cytosol)
   Genes: GPAM or GPAT3 or GPAT4 or GPAT2
   Evidence: PMID 12573444, 17170135, 17389595

26. glycerol-3-phosphate 1-O-acyltransferase (nonadecanoyl-CoA) (MAR00506), EC 2.3.1.15
   nonadecanoyl-CoA + sn-glycerol-3-phosphate -> 1-acylglycerol-3P-nanode + CoA  (cytosol)
   Genes: GPAM or GPAT3 or GPAT4 or GPAT2

27. glycerol-3-phosphate 1-O-acyltransferase (eicosanoyl-CoA) (MAR00507), EC 2.3.1.15
   eicosanoyl-CoA + sn-glycerol-3-phosphate -> 1-acylglycerol-3P-eico + CoA  (cytosol)
   Genes: GPAM or GPAT3 or GPAT4 or GPAT2
   Evidence: PMID 12573444, 17170135, 17389595

28. glycerol-3-phosphate 1-O-acyltransferase ((13Z)-eicosenoyl-CoA) (MAR00508), EC 2.3.1.15
   (13Z)-eicosenoyl-CoA + sn-glycerol-3-phosphate -> 1-acylglycerol-3P-13-eicose + CoA  (cytosol)
   Genes: GPAM or GPAT3 or GPAT4 or GPAT2
   Evidence: PMID 12573444, 17170135, 17389595

29. glycerol-3-phosphate 1-O-acyltransferase ((11Z)-eicosenoyl-CoA) (MAR00509), EC 2.3.1.15
   (11Z)-eicosenoyl-CoA + sn-glycerol-3-phosphate -> 1-acylglycerol-3P-11-eico + CoA  (cytosol)
   Genes: GPAM or GPAT3 or GPAT4 or GPAT2
   Evidence: PMID 12573444, 17170135, 17389595

30. glycerol-3-phosphate 1-O-acyltransferase (9-eicosenoyl-CoA) (MAR00510), EC 2.3.1.15
   9-eicosenoyl-CoA + sn-glycerol-3-phosphate -> 1-acylglycerol-3P-9-eicose + CoA  (cytosol)
   Genes: GPAM or GPAT3 or GPAT4 or GPAT2
   Evidence: PMID 12573444, 17170135, 17389595

31. glycerol-3-phosphate 1-O-acyltransferase ((8Z,11Z)-eicosadienoyl-CoA) (MAR00511), EC 2.3.1.15
   (8Z,11Z)-eicosadienoyl-CoA + sn-glycerol-3-phosphate -> 1-acylglycerol-3P-8,11-eico + CoA  (cytosol)
   Genes: GPAM or GPAT3 or GPAT4 or GPAT2
   Evidence: PMID 12573444, 17170135, 17389595

32. glycerol-3-phosphate 1-O-acyltransferase ((5Z,8Z,11Z)-eicosatrienoyl-CoA) (MAR00512), EC 2.3.1.15
   (5Z,8Z,11Z)-eicosatrienoyl-CoA + sn-glycerol-3-phosphate -> 1-acylglycerol-3P-5,8,11-eico + CoA  (cytosol)
   Genes: GPAM or GPAT3 or GPAT4 or GPAT2
   Evidence: PMID 12573444, 17170135, 17389595

33. glycerol-3-phosphate 1-O-acyltransferase (heneicosanoyl-CoA) (MAR00513), EC 2.3.1.15
   heneicosanoyl-CoA + sn-glycerol-3-phosphate -> 1-acylglycerol-3P-heneico + CoA  (cytosol)
   Genes: GPAM or GPAT3 or GPAT4 or GPAT2

34. glycerol-3-phosphate 1-O-acyltransferase (docosanoyl-CoA) (MAR00514), EC 2.3.1.15
   docosanoyl-CoA + sn-glycerol-3-phosphate -> 1-acylglycerol-3P-docosa + CoA  (cytosol)
   Genes: GPAM or GPAT3 or GPAT4 or GPAT2
   Evidence: PMID 12573444, 17170135, 17389595

35. glycerol-3-phosphate 1-O-acyltransferase ((13Z)-docosenoyl-CoA) (MAR00515), EC 2.3.1.15
   (13Z)-docosenoyl-CoA + sn-glycerol-3-phosphate -> 1-acylglycerol-3P-13-docose + CoA  (cytosol)
   Genes: GPAM or GPAT3 or GPAT4 or GPAT2
   Evidence: PMID 12573444, 17170135, 17389595

36. glycerol-3-phosphate 1-O-acyltransferase ((11Z)-docosenoyl-CoA) (MAR00516), EC 2.3.1.15
   (11Z)-docosenoyl-CoA + sn-glycerol-3-phosphate -> 1-acylglycerol-3P-11-docose + CoA  (cytosol)
   Genes: GPAM or GPAT3 or GPAT4 or GPAT2
   Evidence: PMID 12573444, 17170135, 17389595

37. glycerol-3-phosphate 1-O-acyltransferase (sn-glycerol-3-phosphate) (MAR00517), EC 2.3.1.15
   sn-glycerol-3-phosphate + tricosanoyl-CoA -> 1-acylglycerol-3P-trico + CoA  (cytosol)
   Genes: GPAM or GPAT3 or GPAT4 or GPAT2
   Evidence: PMID 12573444, 17170135, 17389595

38. glycerol-3-phosphate 1-O-acyltransferase (sn-glycerol-3-phosphate) (MAR00518), EC 2.3.1.15
   sn-glycerol-3-phosphate + tetracosanoyl-CoA -> 1-acylglycerol-3P-tetraco + CoA  (cytosol)
   Genes: GPAM or GPAT3 or GPAT4 or GPAT2
   Evidence: PMID 12573444, 17170135, 17389595

39. glycerol-3-phosphate 1-O-acyltransferase ((15Z)-tetracosenoyl-CoA) (MAR00519), EC 2.3.1.15
   (15Z)-tetracosenoyl-CoA + sn-glycerol-3-phosphate -> 1-acylglycerol-3P-15-tetra + CoA  (cytosol)
   Genes: GPAM or GPAT3 or GPAT4 or GPAT2
   Evidence: PMID 12573444, 17170135, 17389595

40. glycerol-3-phosphate 1-O-acyltransferase (hexacosanoyl-CoA) (MAR00520), EC 2.3.1.15
   hexacosanoyl-CoA + sn-glycerol-3-phosphate -> 1-acylglycerol-3P-hexacosa + CoA  (cytosol)
   Genes: GPAM or GPAT3 or GPAT4 or GPAT2
   Evidence: PMID 12573444, 17170135, 17389595

41. glycerol-3-phosphate 1-O-acyltransferase (hexacosenoyl-CoA) (MAR00521), EC 2.3.1.15
   hexacosenoyl-CoA + sn-glycerol-3-phosphate -> 1-acylglycerol-3P-hexecose + CoA  (cytosol)
   Genes: GPAM or GPAT3 or GPAT4 or GPAT2
   Evidence: PMID 12573444, 17170135, 17389595

42. glycerol-3-phosphate 1-O-acyltransferase (linolenoyl-CoA) (MAR00522), EC 2.3.1.15
   linolenoyl-CoA + sn-glycerol-3-phosphate -> 1-acylglycerol-3P-linolen + CoA  (cytosol)
   Genes: GPAM or GPAT3 or GPAT4 or GPAT2
   Evidence: PMID 12573444, 17170135, 17389595

43. glycerol-3-phosphate acyltransferase (MAR00523), EC 2.3.1.15
   (6Z,9Z,12Z,15Z)-octadecatetraenoyl-CoA + sn-glycerol-3-phosphate -> 1-acylglycerol-3P-6,9,12,15-octa + CoA  (cytosol)
   Genes: GPAM or GPAT3 or GPAT4 or GPAT2
   Evidence: PMID 12573444, 17170135, 17389595

44. glycerol-3-phosphate 1-O-acyltransferase ((8Z,11Z,14Z,17Z)-eicosatetraenoyl-CoA) (MAR00524), EC 2.3.1.15
   (8Z,11Z,14Z,17Z)-eicosatetraenoyl-CoA + sn-glycerol-3-phosphate -> 1-acylglycerol-3P-8,11,14,17-eico + CoA  (cytosol)
   Genes: GPAM or GPAT3 or GPAT4 or GPAT2
   Evidence: PMID 12573444, 17170135, 17389595

45. glycerol-3-phosphate acyltransferase (MAR00525), EC 2.3.1.15
   (5Z,8Z,11Z,14Z,17Z)-eicosapentaenoyl-CoA + sn-glycerol-3-phosphate -> 1-acylglycerol-3P-5,8,11,14,17-eico + CoA  (cytosol)
   Genes: GPAM or GPAT3 or GPAT4 or GPAT2
   Evidence: PMID 12573444, 17170135, 17389595

46. glycerol-3-phosphate acyltransferase (MAR00526), EC 2.3.1.15
   (7Z,10Z,13Z,16Z,19Z)-docosapentaenoyl-CoA + sn-glycerol-3-phosphate -> 1-acylglycerol-3P-7,10,13,16,19-docosa + CoA  (cytosol)
   Genes: GPAM or GPAT3 or GPAT4 or GPAT2
   Evidence: PMID 12573444, 17170135, 17389595

47. glycerol-3-phosphate acyltransferase ((9Z,12Z,15Z,18Z,21Z)...) (MAR00527), EC 2.3.1.15
   (9Z,12Z,15Z,18Z,21Z)-tetracosapentaenoyl-CoA + sn-glycerol-3-phosphate -> 1-acylglycerol-3P-9,12,15,18,21-tetra + CoA  (cytosol)
   Genes: GPAM or GPAT3 or GPAT4 or GPAT2
   Evidence: PMID 12573444, 17170135, 17389595

48. glycerol-3-phosphate acyltransferase (MAR00528), EC 2.3.1.15
   (6Z,9Z,12Z,15Z,18Z,21Z)-tetracosahexaenoyl-CoA + sn-glycerol-3-phosphate -> 1-acylglycerol-3P-6,9,12,15,18,21-tetra + CoA  (cytosol)
   Genes: GPAM or GPAT3 or GPAT4 or GPAT2
   Evidence: PMID 12573444, 17170135, 17389595

49. glycerol-3-phosphate acyltransferase (MAR00529), EC 2.3.1.15
   (4Z,7Z,10Z,13Z,16Z,19Z)-docosahexaenoyl-CoA + sn-glycerol-3-phosphate -> 1-acylglycerol-3P-4,7,10,13,16,19-doco + CoA  (cytosol)
   Genes: GPAM or GPAT3 or GPAT4 or GPAT2
   Evidence: PMID 12573444, 17170135, 17389595

50. glycerol-3-phosphate 1-O-acyltransferase ((11Z,14Z,17Z)-eicosatrienoyl-CoA) (MAR00530), EC 2.3.1.15
   (11Z,14Z,17Z)-eicosatrienoyl-CoA + sn-glycerol-3-phosphate -> 1-acylglycerol-3P-11,14,17-eico + CoA  (cytosol)
   Genes: GPAM or GPAT3 or GPAT4 or GPAT2
   Evidence: PMID 12573444, 17170135, 17389595

51. glycerol-3-phosphate 1-O-acyltransferase (13,16,19-docosatrienoyl-CoA) (MAR00531), EC 2.3.1.15
   13,16,19-docosatrienoyl-CoA + sn-glycerol-3-phosphate -> 1-acylglycerol-3P-13,16,19-doco + CoA  (cytosol)
   Genes: GPAM or GPAT3 or GPAT4 or GPAT2
   Evidence: PMID 12573444, 17170135, 17389595

52. glycerol-3-phosphate 1-O-acyltransferase (10,13,16,19-docosatetraenoyl-CoA) (MAR00532), EC 2.3.1.15
   10,13,16,19-docosatetraenoyl-CoA + sn-glycerol-3-phosphate -> 1-acylglycerol-3P-10,13,16,19-doco + CoA  (cytosol)
   Genes: GPAM or GPAT3 or GPAT4 or GPAT2
   Evidence: PMID 12573444, 17170135, 17389595

53. glycerol-3-phosphate 1-O-acyltransferase (12,15,18,21-tetracosatetraenoyl-CoA) (MAR00533), EC 2.3.1.15
   12,15,18,21-tetracosatetraenoyl-CoA + sn-glycerol-3-phosphate -> 1-acylglycerol-3P-12,15,18,21-tetra + CoA  (cytosol)
   Genes: GPAM or GPAT3 or GPAT4 or GPAT2
   Evidence: PMID 12573444, 17170135, 17389595

54. glycerol-3-phosphate 1-O-acyltransferase (linoleoyl-CoA) (MAR00534), EC 2.3.1.15
   linoleoyl-CoA + sn-glycerol-3-phosphate -> 1-acylglycerol-3P-lin + CoA  (cytosol)
   Genes: GPAM or GPAT3 or GPAT4 or GPAT2
   Evidence: PMID 12573444, 17170135, 17389595

55. glycerol-3-phosphate 1-O-acyltransferase (gamma-linolenoyl-CoA) (MAR00535), EC 2.3.1.15
   gamma-linolenoyl-CoA + sn-glycerol-3-phosphate -> 1-acylglycerol-3P-gamma-lin + CoA  (cytosol)
   Genes: GPAM or GPAT3 or GPAT4 or GPAT2
   Evidence: PMID 12573444, 17170135, 17389595

56. glycerol-3-phosphate 1-O-acyltransferase (dihomo-gamma-linolenoyl-CoA) (MAR00536), EC 2.3.1.15
   dihomo-gamma-linolenoyl-CoA + sn-glycerol-3-phosphate -> 1-acylglycerol-3P-dihomo-gamma + CoA  (cytosol)
   Genes: GPAM or GPAT3 or GPAT4 or GPAT2
   Evidence: PMID 12573444, 17170135, 17389595

57. glycerol-3-phosphate 1-O-acyltransferase (arachidonyl-CoA) (MAR00537), EC 2.3.1.15
   arachidonoyl-CoA + sn-glycerol-3-phosphate -> 1-acylglycerol-3P-arach + CoA  (cytosol)
   Genes: GPAM or GPAT3 or GPAT4 or GPAT2
   Evidence: PMID 12573444, 17170135, 17389595

58. glycerol-3-phosphate 1-O-acyltransferase ((7Z,10Z,13Z,16Z)-docosatetraenoyl-CoA) (MAR00538), EC 2.3.1.15
   (7Z,10Z,13Z,16Z)-docosatetraenoyl-CoA + sn-glycerol-3-phosphate -> 1-acylglycerol-3P-7,10,13,16-docosa + CoA  (cytosol)
   Genes: GPAM or GPAT3 or GPAT4 or GPAT2
   Evidence: PMID 12573444, 17170135, 17389595

59. glycerol-3-phosphate acyltransferase (MAR00539), EC 2.3.1.15
   (9Z,12Z,15Z,18Z)-tetracosatetraenoyl-CoA + sn-glycerol-3-phosphate -> 1-acylglycerol-3P-9,12,15,18-tetraco + CoA  (cytosol)
   Genes: GPAM or GPAT3 or GPAT4 or GPAT2
   Evidence: PMID 12573444, 17170135, 17389595

60. glycerol-3-phosphate acyltransferase (MAR00540), EC 2.3.1.15
   (6Z,9Z,12Z,15Z,18Z)-tetracosapentaenoyl-CoA + sn-glycerol-3-phosphate -> 1-acylglycerol-3P-6,9,12,15,18-tetraco + CoA  (cytosol)
   Genes: GPAM or GPAT3 or GPAT4 or GPAT2
   Evidence: PMID 12573444, 17170135, 17389595

61. glycerol-3-phosphate acyltransferase (MAR00541), EC 2.3.1.15
   (4Z,7Z,10Z,13Z,16Z)-docosapentaenoyl-CoA + sn-glycerol-3-phosphate -> 1-acylglycerol-3P-4,7,10,13,16-docosa + CoA  (cytosol)
   Genes: GPAM or GPAT3 or GPAT4 or GPAT2
   Evidence: PMID 12573444, 17170135, 17389595

62. glycerol-3-phosphate 1-O-acyltransferase ((11Z,14Z)-eicosadienoyl-CoA) (MAR00542), EC 2.3.1.15
   (11Z,14Z)-eicosadienoyl-CoA + sn-glycerol-3-phosphate -> 1-acylglycerol-3P-11,14-eicosa + CoA  (cytosol)
   Genes: GPAM or GPAT3 or GPAT4 or GPAT2
   Evidence: PMID 12573444, 17170135, 17389595

63. glycerol-3-phosphate 1-O-acyltransferase ((13Z,16Z)-docosadienoyl-CoA) (MAR00543), EC 2.3.1.15
   (13Z,16Z)-docosadienoyl-CoA + sn-glycerol-3-phosphate -> 1-acylglycerol-3P-13,16-docosa + CoA  (cytosol)
   Genes: GPAM or GPAT3 or GPAT4 or GPAT2
   Evidence: PMID 12573444, 17170135, 17389595

64. glycerol-3-phosphate 1-O-acyltransferase (10,13,16-docosatrienoyl-CoA) (MAR00544), EC 2.3.1.15
   10,13,16-docosatrienoyl-CoA + sn-glycerol-3-phosphate -> 1-acylglycerol-3P-10,13,16-docosa + CoA  (cytosol)
   Genes: GPAM or GPAT3 or GPAT4 or GPAT2
   Evidence: PMID 12573444, 17170135, 17389595

65. ATP:acylglycerol 3-phosphotransferase (MAR00673), EC 2.7.1.94
   1-acylglycerol-LD-TG1 pool + ATP -> ADP + H+ + 1-acylglycerol-3P pool  (cytosol)
   Genes: AGK

66. acyl-CoA:1-acyl-sn-glycerol-3-phosphate 2-O-acyltransferase (MAR00588), EC 2.3.1.51
   1-acylglycerol-3P pool + acyl-CoA pool -> CoA + phosphatidate-LD-TAG pool  (cytosol)
   Genes: ABHD5 or AGPAT4 or MBOAT2 or AGPAT5 or AGPAT3 or AGPAT2 or MBOAT1 or LCLAT1 or AGPAT1
   Evidence: PMID 16620771

67. 1,2-diacyl-sn-glycerol 3-phosphate phosphohydrolase (MAR00596), EC 3.1.3.4
   H2O + phosphatidate-LD-TAG pool -> 1,2-diacylglycerol-LD-TAG pool + Pi  (cytosol)
   Genes: PLPP1 or LPIN2 or PLPPR2 or PLPPR4 or PLPPR3 or LPIN3 or LPIN1 or PLPP2 or PLPP5 or PLPP3 or PLPP4
   Evidence: PMID 15258914, 8403799

68. ATP:acylglycerol 3-phosphotransferase (MAR00674), EC 2.7.1.94
   1-acylglycerol-LD-PC pool + ATP -> ADP + H+ + 1-acylglycerol-3P pool  (cytosol)
   Genes: AGK

69. ATP:acylglycerol 3-phosphotransferase (MAR00675), EC 2.7.1.94
   1-acylglycerol-LD-PE pool + ATP -> ADP + H+ + 1-acylglycerol-3P pool  (cytosol)
   Genes: AGK

70. ATP:acylglycerol 3-phosphotransferase (MAR00676), EC 2.7.1.94
   1-acylglycerol-LD-PS pool + ATP -> ADP + H+ + 1-acylglycerol-3P pool  (cytosol)
   Genes: AGK

71. ATP:acylglycerol 3-phosphotransferase (MAR00677), EC 2.7.1.94
   1-acylglycerol-LD-PI pool + ATP -> ADP + H+ + 1-acylglycerol-3P pool  (cytosol)
   Genes: AGK

72. ATP:acylglycerol 3-phosphotransferase (MAR00678), EC 2.7.1.94
   1-acylglycerol-LD-SM pool + ATP -> ADP + H+ + 1-acylglycerol-3P pool  (cytosol)
   Genes: AGK

73. ethanolamine-phosphate phosphate-lyase (deaminating (MAR04296), EC 4.2.3.2
   ethanolamine-phosphate + H2O -> acetaldehyde + H+ + NH3 + Pi  (cytosol)
   Genes: ETNPPL
   Evidence: PMID 5498429

74. Glycerone phosphate phosphohydrolase (MAR04390), EC 3.1.3.1
   DHAP + H2O <-> glycerone + Pi  (extracellular)
   Genes: ALPL or ALPP or ALPG or ALPI
   Evidence: PMID 1730777, 3042787

75. phosphatidylcholine 2-acylhydrolase (MAR05254), EC 3.1.1.4
   H2O + PC-LD pool -> 2-lysolecithin pool + H+ + fatty acid pool  (lysosome)
   Genes: PLA2G10 or PLA2G3 or PLA2G4C or PLA2G4A or PLA2G2D or PLA2G12A or PLA2G5 or PLA2G2F or PLA2G4D or PLB1 or PLA2G4F or PLA2G1B or PLAAT3 or PLA2G6 or PLA2G4E or PLA2G2A or PLA2G2E or PLA2G4B
   Evidence: PMID 11275266, 14744027, 7356635

76. CDPethanolamine:1-alkyl-2-acylglycerol ethanolaminephosphotransferase (MAR07599), EC 2.7.8.1
   1-alkyl-2-acylglycerol + CDP-ethanolamine -> 1-alkyl-2-acylglycerophosphoethanolamine + CMP + H+  (cytosol)
   Genes: CEPT1 or SELENOI

Genes: AKR1B1, AKR1A1, ADH6, ADH1A, ADH1B, ADH5, AKR1B10, ADH4, ADH1C, ALDH3A2, ALDH2, ALDH1B1, ALDH9A1, ALDH7A1, PLA2G10, PLA2G3, PLA2G4C, PLA2G4A, PLA2G2D, PLA2G12A, PLA2G5, PLA2G2F, PLA2G4D, PLB1, PLA2G4F, PLA2G1B, PLAAT3, PLA2G6, PLA2G4E, PLA2G2A, PLA2G2E, PLA2G4B, GPAM, GPAT3, GPAT4, GPAT2, ABHD5, AGPAT4, MBOAT2, AGPAT5, AGPAT3, AGPAT2, MBOAT1, LCLAT1, AGPAT1, PLPP1, LPIN2, PLPPR2, PLPPR4, PLPPR3, LPIN3, LPIN1, PLPP2, PLPP5, PLPP3, PLPP4, AGK, ETNPPL, ALPL, ALPP, ALPG, ALPI, CEPT1, SELENOI